Gut microbiome atlas model msp_0610: Selenocompound metabolism
Organism: Fusobacterium nucleatum subsp. animalis (metagenomic species pangenome msp_0610)
3 reactions.
The model file names no subsystems; reactions are grouped by the subsystem or pathway that their identifiers have in BiGG, VMH, KEGG or MetaCyc, so a group may be only a fragment of its pathway.

1. Selenomethionine methanethiol-lyase (deaminating), EC 4.4.1.11
   H2O + Selenomethionine <=> NH3 + 2-Oxobutyrate + Methaneselenol  (cytosol)

2. Selenocystathionine L-homocysteine-lyase (deaminating), EC 4.4.1.8
   H2O + Selenocystathionine => NH3 + Pyruvate + Selenohomocysteine  (cytosol)

3. Hydrogen selenide:NADP+ oxidoreductase, EC 1.8.1.-
   3 NADPH + 3 H+ + Selenite => 3 H2O + 3 NADP + Selenide  (cytosol)